Taurine and hypotaurine metabolism in Homo sapiens
Subsystem of DrugDeletion (sysbiolux/ISB705MetabolicNetworkModeling), a genome-scale metabolic model of Homo sapiens. It holds 3 reactions and 4 genes.

1. Cysteine Oxidase, EC 1.13.11.20
   Oxygen + L-Cysteine -> 2 H+ + 3-Sulfino-L-Alanine  (cytosol)
   Genes: CDO1
   Evidence: PMID 14514920

2. Hypotaurine Oxidase
   Oxygen + 2 Hypotaurine -> 2 Taurine  (cytosol)
   Evidence: PMID 15189131
   Note: SAB mechanism follows uncertain information in PMID 15189131

3. 3-Sulfoalanine Carboxy-Lyase, EC 4.1.1.15
   H+ + L-Cysteic Acid -> CO2 + Taurine  (cytosol)
   Genes: CSAD or GAD1 or GAD2 or GAD1